Pathway: Phenylalanine, tyrosine and tryptophan biosynthesis - Mycobacteroides abscessus subsp. massiliense GO 06
KEGG pathway mmv00400
Organism: Mycobacteroides abscessus subsp. massiliense GO 06 (Prokaryotes > Bacteria > Actinomycetota > Mycobacteroides)
Genes are placed on KEGG's reference pathway by orthology. The organism may not use every step.
Class: Metabolism > Amino acid metabolism

Shikimate pathway, phosphoenolpyruvate + erythrose-4P => chorismate (module M00022, partly present):
Step 1: Phosphoenolpyruvate + D-Erythrose 4-phosphate => 2-Dehydro-3-deoxy-D-arabino-heptonate 7-phosphate. Phosphoenolpyruvate + D-Erythrose 4-phosphate + H2O <=> 2-Dehydro-3-deoxy-D-arabino-heptonate 7-phosphate + Orthophosphate (R01826, EC 2.5.1.54). Catalysed by 3-deoxy-7-phosphoheptulonate synthase: MYCMA_0157, MYCMA_1042.
Step 2: 2-Dehydro-3-deoxy-D-arabino-heptonate 7-phosphate => 3-Dehydroquinate. 2-Dehydro-3-deoxy-D-arabino-heptonate 7-phosphate <=> 3-Dehydroquinate + Orthophosphate (R03083, EC 4.2.3.4). Catalysed by 3-dehydroquinate synthase: MYCMA_1566.
Step 3: 3-Dehydroquinate <=> 3-Dehydroshikimate. 3-Dehydroquinate <=> 3-Dehydroshikimate + H2O (R03084, EC 4.2.1.10). Catalysed by 3-dehydroquinate dehydratase II: MYCMA_1565.
Step 4: 3-Dehydroshikimate <=> Shikimate. Reaction R02413. No gene is listed for this step.
Step 5: Shikimate => Shikimate 3-phosphate. ATP + Shikimate <=> ADP + Shikimate 3-phosphate (R02412, EC 2.7.1.71). Catalysed by shikimate kinase: MYCMA_1567.
Step 6: Shikimate 3-phosphate <=> 5-O-(1-Carboxyvinyl)-3-phosphoshikimate. Phosphoenolpyruvate + Shikimate 3-phosphate <=> Orthophosphate + 5-O-(1-Carboxyvinyl)-3-phosphoshikimate (R03460, EC 2.5.1.19). Catalysed by 3-phosphoshikimate 1-carboxyvinyltransferase: MYCMA_1947.
Step 7: 5-O-(1-Carboxyvinyl)-3-phosphoshikimate => Chorismate. 5-O-(1-Carboxyvinyl)-3-phosphoshikimate <=> Chorismate + Orthophosphate (R01714, EC 4.2.3.5). Catalysed by chorismate synthase: MYCMA_1568.

Tryptophan biosynthesis, chorismate => tryptophan (module M00023, partly present):
Step 1: Chorismate => Anthranilate. Chorismate + Ammonia <=> Anthranilate + Pyruvate + H2O (R00985, EC 4.1.3.27). Catalysed by anthranilate synthase component I: MYCMA_1435. Alternatively: Chorismate + L-Glutamine <=> Anthranilate + Pyruvate + L-Glutamate (R00986, EC 4.1.3.27). Catalysed by anthranilate synthase component I: MYCMA_1435.
Step 2: Anthranilate <=> N-(5-Phospho-D-ribosyl)anthranilate. N-(5-Phospho-D-ribosyl)anthranilate + Diphosphate <=> Anthranilate + 5-Phospho-alpha-D-ribose 1-diphosphate (R01073, EC 2.4.2.18). Catalysed by anthranilate phosphoribosyltransferase: MYCMA_1034.
Step 3: N-(5-Phospho-D-ribosyl)anthranilate <=> 1-(2-Carboxyphenylamino)-1-deoxy-D-ribulose 5-phosphate (R03509, EC 5.3.1.24). Catalysed by phosphoribosyl isomerase A: MYCMA_1448.
Step 4: 1-(2-Carboxyphenylamino)-1-deoxy-D-ribulose 5-phosphate <=> Indoleglycerol phosphate. 1-(2-Carboxyphenylamino)-1-deoxy-D-ribulose 5-phosphate <=> Indoleglycerol phosphate + CO2 + H2O (R03508, EC 4.1.1.48). Catalysed by indole-3-glycerol phosphate synthase: MYCMA_1434.
Step 5: Indoleglycerol phosphate <=> L-Tryptophan. L-Serine + Indoleglycerol phosphate <=> L-Tryptophan + D-Glyceraldehyde 3-phosphate + H2O (R02722, EC 4.2.1.20). Catalysed by tryptophan synthase alpha chain: MYCMA_1432; tryptophan synthase beta chain: MYCMA_1433.

Phenylalanine biosynthesis, chorismate => phenylpyruvate => phenylalanine (module M00024, partly present):
Step 1: Chorismate <=> Prephenate (R01715, EC 5.4.99.5). Catalysed by chorismate mutase: MYCMA_11720.
Step 2: Prephenate => Phenylpyruvate. Prephenate <=> Phenylpyruvate + H2O + CO2 (R01373, EC 4.2.1.51). Catalysed by prephenate dehydratase: MYCMA_0079.
Step 3: Phenylpyruvate <=> L-Phenylalanine. L-Phenylalanine + 2-Oxoglutarate <=> Phenylpyruvate + L-Glutamate (R00694, EC 2.6.1.9). Catalysed by histidinol-phosphate aminotransferase: MYCMA_0132, MYCMA_1146, MYCMA_1451.

Further reactions:
- 3-(4-Hydroxyphenyl)pyruvate <=> L-Tyrosine. L-Tyrosine + 2-Oxoglutarate <=> 3-(4-Hydroxyphenyl)pyruvate + L-Glutamate (R00734, EC 2.6.1.9). Catalysed by histidinol-phosphate aminotransferase: MYCMA_0132, MYCMA_1146, MYCMA_1451.
- L-Arogenate => L-Phenylalanine. L-Arogenate <=> L-Phenylalanine + H2O + CO2 (R00691, EC 4.2.1.51). Catalysed by prephenate dehydratase: MYCMA_0079.
- Indoleglycerol phosphate <=> Indole. Indoleglycerol phosphate <=> Indole + D-Glyceraldehyde 3-phosphate (R02340, EC 4.2.1.20). Catalysed by tryptophan synthase alpha chain: MYCMA_1432; tryptophan synthase beta chain: MYCMA_1433.
- Indole => L-Tryptophan. L-Serine + Indole <=> L-Tryptophan + H2O (R00674, EC 4.2.1.20). Catalysed by tryptophan synthase alpha chain: MYCMA_1432; tryptophan synthase beta chain: MYCMA_1433.
